Phosphatidylethanolamine Biosynthesis PE(14:0/20:4(5Z,8Z,11Z,14Z)-OH(18R)) (SMP0127102, PW128721)

Organism: Homo sapiens
Category: Metabolic

Reactions among these elements
1. Ethanolamine + Adenosine triphosphate => O-Phosphoethanolamine + Adenosine diphosphate + Hydrogen Ion; catalyst: Choline/ethanolamine kinase (CHKA)
2. Cytidine triphosphate + O-Phosphoethanolamine => Pyrophosphate + CDP-ethanolamine; catalyst: Ethanolamine-phosphate cytidylyltransferase (PCYT2)

Proteins
Choline/ethanolamine kinase (CHKB, Q9Y259); Ethanolamine-phosphate cytidylyltransferase (PCYT2, Q99447); PhosphatidylSerine SYnthase; Choline/EthanolaminePhosphoTransferase

Genes in the diagram
CHKA, PTDSS1, PISD, CEPT1

Metabolites
Adenosine diphosphate; Adenosine triphosphate; Carbon dioxide; CDP-ethanolamine; Choline; Cytidine monophosphate; Cytidine triphosphate; Ethanolamine; Hydrogen Ion; L-Serine; O-Phosphoethanolamine; Phosphatidylcholine; Pyrophosphate

Summary
Phosphatidylethanolamines (PE) are a class of phospholipids that incorporate a phosphoric acid headgroup into a diacylglycerol backbone. They are the second most abundant phospholipid in eukaryotic cell membranes, and contrary to phosphatidylcholine, it is concentrated with phosphatidylserine in the cell membrane's inner leaflet. In Homo sapiens, there exist two phosphatidylethanolamine biosynthesis pathways. In the visualization, all enzymes that are dark green in colour are membrane-localized. The first pathway synthesizes phosphatidylethanolamine from ethanolamine via the Kennedy pathway. First, the cytosol-localized enzyme choline/ethanolamine kinase catalyzes the conversion of choline into phosphocholine. Second, choline-phosphate cytidylyltransferase, localized to the endoplasmic reticulum membrane, catalyzes the conversion of phosphocholine to CDP-choline. Last, choline/ethanolaminephosphotransferase catalyzes phosphatidylcholine biosynthesis from CDP-choline. It requires either magnesium or manganese ions as cofactors. Phosphatidylethanolamine is also synthesized from phosphatidylserine at the mitochondrial inner membrane by phosphatidylserine decarboxylase. Phosphatidylserine, itself, is synthesized using a base-exchange reaction with phosphatidylcholine. This reaction is catalyzed by phosphatidylserine synthase which is located in the endoplasmic reticulum membrane.

References
PMID 22791820, PMID 10893425, PMID 19915674, PMID 1618328, PMID 16554811, PMID 15489334, PMID 9083101, PMID 14702039